Fructose and mannose metabolism in Enterococcus saccharolyticus DSM8903
Subsystem of AGORA 1.03 Enterococcus saccharolyticus DSM8903, a genome-scale metabolic model of Enterococcus saccharolyticus DSM8903. It holds 15 reactions and 16 genes.

reaction | equation | compartment | EC | gene rule | PMID
FBA2: D-Fructose 1-Phosphate D-Glyceraldehyde-3-Phosphate-Lyase | D-Fructose 1-phosphate ⇌ Dihydroxyacetone phosphate + D-Glyceraldehyde | cytosol | 4.1.2.13 | g.1031.peg.709 or g.1031.peg.2470 | -
RMPA: Rhamnulose-1-phosphate aldolase | L-Rhamnulose 1-phosphate ⇌ Dihydroxyacetone phosphate + (S)-lactaldehyde | cytosol | 4.1.2.19 | g.1031.peg.2493 and g.1031.peg.2493 | -
TRIOK: Triokinase | ATP + D-Glyceraldehyde → ADP + Glyceraldehyde 3-phosphate + proton | cytosol | 2.7.1.28 | g.1031.peg.801 | -
FCI: L-fucose isomerase | L-fucose ⇌ L-fuculose | cytosol | 5.3.1.3 | g.1031.peg.541 | -
FK: Fucokinase | ATP + L-fucose → ADP + L-Fucose 1-phosphate + proton | cytosol | 2.7.1.52 | g.1031.peg.1815 | -
HEX4: Hexokinase (D-Mannose:ATP) | ATP + D-Mannose → ADP + proton + D-Mannose 6-phosphate | cytosol | 2.7.1.1, 2.7.1.7 | - | -
MAN6PI: Mannose-6-Phosphate Isomerase | D-Mannose 6-phosphate ⇌ D-Fructose 6-phosphate | cytosol | 5.3.1.8 | - | -
SBTPD: sorbitol-6-phosphate dehydrogenase | Nicotinamide adenine dinucleotide + D-Sorbitol 6-phosphate ⇌ D-Fructose 6-phosphate + proton + Nicotinamide adenine dinucleotide - reduced | cytosol | 1.1.1.140 | g.1031.peg.2217 or g.1031.peg.2217 | -
PMANM: Phosphomannomutase | D-Mannose 1-phosphate ⇌ D-Mannose 6-phosphate | cytosol | 5.4.2.8 | g.1031.peg.1746 or g.1031.peg.251 | -
MAN1PT: mannose-1-phosphate guanylyltransferase | GTP + proton + D-Mannose 1-phosphate → GDP-alpha-D-mannose(2-) + Diphosphate | cytosol | 2.7.7.13 | (g.1031.peg.2725 or g.1031.peg.251 or g.1031.peg.1186) or (g.1031.peg.251 or g.1031.peg.2725 or g.1031.peg.1186) | -
RMI: L-rhamnose isomerase | L-Rhamnose ⇌ L-Rhamnulose | cytosol | 5.3.1.14 | g.1031.peg.2651 or g.1031.peg.2651 | -
RMK: rhamnulokinase | ATP + L-Rhamnulose → ADP + proton + L-Rhamnulose 1-phosphate | cytosol | 2.7.1.5 | g.1031.peg.335 | -
SRBL1PR: L-sorbose 1-phosphate reductase | Nicotinamide adenine dinucleotide phosphate - reduced + L-Sorbose 1-phosphate ⇌ Nicotinamide adenine dinucleotide phosphate + D-Sorbitol 6-phosphate | cytosol | - | g.1031.peg.2380 | -
XYLI2: xylose isomerase | D-glucose ⇌ D-Fructose | cytosol | 5.3.1.5 | g.1031.peg.626 | -
HEX7: Hexokinase (D-Fructose:ATP) | ATP + D-Fructose → ADP + D-Fructose 6-phosphate + proton | cytosol | 2.7.1.1, 2.7.1.4 | g.1031.peg.851 | -